Cardiolipin Biosynthesis CL(8:0/12:0/i-14:0/i-21:0) (SMP0668390)

Organism: Rattus norvegicus
Category: Metabolite Pathway / Metabolic
Propagated by homology from SMP0227392

Description:
Cardiolipin (CL) is an important component of the inner mitochondrial membrane where it constitutes about 20% of the total lipid composition. It is essential for the optimal function of numerous enzymes that are involved in mitochondrial energy metabolism (Wikipedia). Cardiolipin biosynthesis occurs mainly in the mitochondria, but there also exists an alternative synthesis route for CDP-diacylglycerol that takes place in the endoplasmic reticulum. This second route may supplement this pathway. All membrane-localized enzymes are coloured dark green in the image. First, dihydroxyacetone phosphate (or glycerone phosphate) from glycolysis is used by the cytosolic enzyme glycerol-3-phosphate dehydrogenase [NAD(+)] to synthesize sn-glycerol 3-phosphate. Second, the mitochondrial outer membrane enzyme glycerol-3-phosphate acyltransferase esterifies an acyl-group to the sn-1 position of sn-glycerol 3-phosphate to form 1-acyl-sn-glycerol 3-phosphate (lysophosphatidic acid or LPA). Third, the enzyme 1-acyl-sn-glycerol-3-phosphate acyltransferase converts LPA into phosphatidic acid (PA or 1,2-diacyl-sn-glycerol 3-phosphate) by esterifying an acyl-group to the sn-2 position of the glycerol backbone. PA is then transferred to the inner mitochondrial membrane to continue cardiolipin synthesis. Fourth, magnesium-dependent phosphatidate cytidylyltransferase catalyzes the conversion of PA into CDP-diacylglycerol. Fifth, CDP-diacylglycerol--glycerol-3-phosphate 3-phosphatidyltransferase synthesizes phosphatidylglycerophosphate (PGP). Sixth, phosphatidylglycerophosphatase and protein-tyrosine phosphatase dephosphorylates PGP to form phosphatidylglycerol (PG). Last, cardiolipin synthase catalyzes the synthesis of cardiolipin by transferring a phosphatidyl group from a second CDP-diacylglycerol to PG. It requires a divalent metal cation cofactor.

References:
PMID 15057822, PMID 22673903, PMID 15489334, PMID 15632090